Pathway: Sulfur cycle - Halomonas halophila
KEGG pathway hhao01320
Organism: Halomonas halophila (Prokaryotes > Bacteria > other Gammaproteobacteria > Halomonas)
Projected from a reference pathway through KEGG orthologs, so not all of it need apply to this organism.
Class: Pathway map

[Assimilatory sulfate reduction, sulfate => H2S (module M00176, partly present)]
Step 1: Sulfate => Adenylyl sulfate. ATP + Sulfate <=> Diphosphate + Adenylyl sulfate (R00529, EC 2.7.7.4). Catalysed by bifunctional enzyme CysN/CysC: cysN (QWG60_09095); sulfate adenylyltransferase subunit 1: cysN (QWG60_04090); sulfate adenylyltransferase subunit 2: cysD (QWG60_04085), cysD (QWG60_09105).
Step 2: Adenylyl sulfate => 3'-Phosphoadenylyl sulfate. ATP + Adenylyl sulfate <=> ADP + 3'-Phosphoadenylyl sulfate (R00509, EC 2.7.1.25). Catalysed by bifunctional enzyme CysN/CysC: cysN.
Step 3: 3'-Phosphoadenylyl sulfate => Sulfite. Thioredoxin + 3'-Phosphoadenylyl sulfate <=> Thioredoxin disulfide + Sulfite + Adenosine 3',5'-bisphosphate (R02021, EC 1.8.4.8). Catalysed by phosphoadenosine phosphosulfate reductase: QWG60_12470.
Step 4: Sulfite => Hydrogen sulfide. Hydrogen sulfide + 3 NADP+ + 3 H2O <=> Sulfite + 3 NADPH + 3 H+ (R00858, EC 1.8.1.2). Catalysed by sulfite reductase (NADPH) hemoprotein beta-component: QWG60_08495.

[Further reactions]
- Hydrogen sulfide => L-Cysteine. O-Acetyl-L-serine + Hydrogen sulfide <=> L-Cysteine + Acetate (R00897, EC 2.5.1.47). Catalysed by cysteine synthase: cysK (QWG60_06530).

[Modules complete in this genome]
- Cysteine biosynthesis, serine => cysteine (M00021)
